Drug metabolism in Parabacteroides distasonis ATCC 8503
Subsystem of Parabacteroides distasonis ATCC 8503 (maitevs/proyecto_redes), a genome-scale metabolic model of Parabacteroides distasonis ATCC 8503. It holds 180 reactions and 6 genes.
The model file names no subsystems; reactions are grouped by the subsystem or pathway that their identifiers have in BiGG, VMH, KEGG or MetaCyc, so a group may be only a fragment of its pathway.

- Chloramphenicol + H+ + NADPH ⇌ H2O + NADP+ + Nitrosochloramphenicol in the cytosol. Chloramphenicol Microbiota nitroreduction, encoded by 435591.13.1511.peg or 435591.13.167.peg or 435591.13.3628.peg.
- Clonazepam + 3 H+ + 3 NADPH ⇌ 7-Aminoclonazepam + 2 H2O + 3 NADP+ in the cytosol. Clonazepam Microbiota nitroreduction, encoded by 435591.13.1511.peg or 435591.13.167.peg or 435591.13.3628.peg.
- Gemcitabine + H2O + H+ → 2,2-Difluorodeoxyuridine + Ammonium in the cytosol. Cytidine Deaminase (Gemcitabine), encoded by 435591.13.2083.peg.
- 3 H+ + 3 NADPH + Nitrazepam, Benzalin, Neozepam ⇌ 7-Amino Nitrozepam + 2 H2O + 3 NADP+ in the cytosol. Nitrazepam Microbiota nitroreduction, encoded by 435591.13.1511.peg or 435591.13.167.peg or 435591.13.3628.peg.
- O2 [periplasm] + R788 (Fostamatinib) [periplasm] → phosphate [cytosol] + CO2 [periplasm] + R406 [periplasm]. Glycerone Phosphate Phosphohydrolase (Fostamatinib), periplasmatic, no gene assigned.
- H2O + Lactulose → D-Fructose + D-Galactose in the periplasm. B-Galactosidase (Lactulose), Extracellular, periplasmatic, no gene assigned.
- H2O + Glycocholate → Glycine + Cholate in the periplasm. Glycocholate hydrolysis by bile salt hydrolase (EC 3.5.1.24), periplasmatic, no gene assigned.
- 2 Brivudine + O2 + 2 phosphate → 2 (E)-5-(2-Bromovinyl)Uracil + 2 Alpha-D-ribose 1-phosphate in the cytosol. Pyrimidine-Nucleoside Phosphorylase (Brivudine), encoded by 435591.13.2102_17.peg.
- phosphate + Sorivudine → (E)-5-(2-Bromovinyl)Uracil + Alpha-D-ribose 1-phosphate in the cytosol. Pyrimidine-Nucleoside Phosphorylase (Sorivudine), encoded by 435591.13.2102_17.peg.
- 1-hydroxy-S-ibuprofen-glucuronide + H2O → 1-hydroxy-S-ibuprofen + D-glucuronate + H+ in the periplasm. 1-hydroxy S-ibuprofen beta-glucuronidase  extracellular, periplasmatic, no gene assigned.
- 1-OH-midazolam-glucuronide + H2O → 1-OH-midazolam + D-glucuronate in the periplasm. 1-OH-midazolam-glucuronide beta-glucuronidase  extracellular, periplasmatic, no gene assigned.
- 2-hydroxy-atorvastatin-acyl-glucuronide + H2O → 2-hydroxy-atorvastatin acid / ortho-hydroxy-atorvastatin acid + D-glucuronate + H+ in the periplasm. 2-hydroxy-atorvastatin-acyl-glucuronide beta-glucuronidase  extracellular, periplasmatic, no gene assigned.
- 2-hydroxy-atorvastatin-lactone-glucuronide + H2O → 2-hydroxy-atorvastatin-lactone / ortho-hydroxy-atorvastatin lactone + D-glucuronate in the periplasm. 2-hydroxy-atorvastatin-lactone-glucuronide beta-glucuronidase  extracellular, periplasmatic, no gene assigned.
- 2-hydroxy-S-ibuprofen-glucuronide + H2O → 2-hydroxy-S-ibuprofen + D-glucuronate + H+ in the periplasm. 2-hydroxy-S-ibuprofen beta-glucuronidase  extracellular, periplasmatic, no gene assigned.
- 2-Hydroxy Carbamazepine Glucuronide + H2O → 2-Hydroxycarbamazepine + D-glucuronate in the periplasm. 2-Hydroxy Carbamazepine Glucuronide beta-glucuronidase  extracellular, periplasmatic, no gene assigned.
- 2-Hydroxymetronidazole Glucuronide + H2O → 2-Hydroxymetronidazole + D-glucuronate in the periplasm. 2-Hydroxymetronidazole Glucuronide beta-glucuronidase  extracellular, periplasmatic, no gene assigned.
- 3-hydroxy-S-ibuprofen-glucuronide + H2O → 3-hydroxy-S-ibuprofen + D-glucuronate + H+ in the periplasm. 3-hydroxy S-ibuprofen beta-glucuronidase  extracellular, periplasmatic, no gene assigned.
- 3-Hydroxy Carbamazepine Glucuronide + H2O → 3-Hydroxycarbamazepine + D-glucuronate in the periplasm. 3-Hydroxy Carbamazepine Glucuronide beta-glucuronidase  extracellular, periplasmatic, no gene assigned.
- 3-Hydroxydesloratadine Glucuronide + H2O → 3-Hydroxydesloratadine + D-glucuronate in the periplasm. 3-Hydroxydesloratadine Glucuronide beta-glucuronidase  extracellular, periplasmatic, no gene assigned.
- 3-Hydroxy-N-desethylamiodarone Glucuronide (3-Hydroxy-MDEA-Glc) (M15) + H2O → 3-Hydroxy-N-desethylamiodarone (3-Hydroxy-MDEA) (M8) + D-glucuronate in the periplasm. 3-Hydroxy N-Desethylamiodarone Glucuronide (3-Hydroxy_MDEA_Glc) (M15) beta-glucuronidase  extracellular, periplasmatic, no gene assigned.
- 3-Hydroxymorphinan O-Glucuronide + H2O → 3-Hydroxymorphinan + D-glucuronate in the periplasm. 3-Hydroxymorphinan O-Glucuronide beta-glucuronidase  extracellular, periplasmatic, no gene assigned.
- H2O + 4-Dehydroxytempol 1-O-Glucuronide → D-glucuronate + 4-Dehydroxytempol in the periplasm. 4-Dehydroxytempol 1-O-Glucuronide beta-glucuronidase  extracellular, periplasmatic, no gene assigned.
- 4-OH-midazolam-glucuronide + H2O → 4-OH-midazolam + D-glucuronate in the periplasm. 4-OH-midazolam-glucuronide beta-glucuronidase  extracellular, periplasmatic, no gene assigned.
- H2O + 4-Hydroxydiclofenac Glucuronide → D-glucuronate + 4-Hydroxydiclofenac in the periplasm. 4-Hydroxydiclofenac Glucuronide beta-glucuronidase  extracellular, periplasmatic, no gene assigned.
- H2O + 4-Hydroxybenzyl Ketoprofen Glucuronide → D-glucuronate + 4-Hydroxybenzyl Ketoprofen in the periplasm. 4-Hydroxybenzyl Ketoprofen Glucuronide beta-glucuronidase  extracellular, periplasmatic, no gene assigned.
- 4-Hydroxy Levamisole Glucuronide + H2O → 4-Hydroxy Levamisole (M1) + D-glucuronate in the periplasm. 4-Hydroxy Levamisole Glucuronide beta-glucuronidase  extracellular, periplasmatic, no gene assigned.
- H2O + 4-Hydroxymethamphetamine Glucuronide → D-glucuronate + 4-Hydroxymethamphetamine in the periplasm. 4-Hydroxymethamphetamine Glucuronide beta-glucuronidase  extracellular, periplasmatic, no gene assigned.
- 4-Hydroxypropranolol Glucuronide + H2O → 4-Hydroxypropanolol + D-glucuronate in the periplasm. 4-Hydroxypropranolol Glucuronide beta-glucuronidase  extracellular, periplasmatic, no gene assigned.
- 4-Hydroxy Triazolam Glucuronide + H2O → 4-Hydroxytriazolam + D-glucuronate in the periplasm. 4-Hydroxy Triazolam Glucuronide beta-glucuronidase  extracellular, periplasmatic, no gene assigned.
- H2O + 4-Hydroxyvoriconazole Glucuronide → D-glucuronate + 4-Hydroxyvoriconazole in the periplasm. 4-Hydroxyvoriconazole Glucuronide beta-glucuronidase  extracellular, periplasmatic, no gene assigned.
- 5-hydroxy-fluvastatin-glucuronide + H2O → 5-hydroxy-fluvastatin + D-glucuronate in the periplasm. 5-hydroxy-fluvastatin-glucuronide beta-glucuronidase  extracellular, periplasmatic, no gene assigned.
- 5-Hydroxy-Sulfapyridine-O-Glucuronide + H2O → 5-Hydroxy-Sulfapyridine + D-glucuronate + H+ in the periplasm. 5-Hydroxy-Sulfapyridine-O-Glucuronide beta-glucuronidase  extracellular, periplasmatic, no gene assigned.
- 6-beta-OH-gliclazide-glucuronide + H2O → 6-beta-OH-gliclazide + D-glucuronate in the periplasm. 6-beta-OH-gliclazide-glucuronide beta-glucuronidase  extracellular, periplasmatic, no gene assigned.
- 6-hydroxy-fluvastatin-glucuronide + H2O → 6-hydroxy-fluvastatin + D-glucuronate in the periplasm. 6-hydroxy-fluvastatin-glucuronide beta-glucuronidase  extracellular, periplasmatic, no gene assigned.
- 7-beta-OH-gliclazide-glucuronide + H2O → 7-beta-OH-gliclazide + D-glucuronate in the periplasm. 7-beta-OH-gliclazide beta-glucuronidase  extracellular, periplasmatic, no gene assigned.
- H2O + 7-hydroxy-Efavirenz Glucuronide → D-glucuronate + 7-hydroxy-Efavirenz in the periplasm. 7-hydroxy-Efavirenz Glucuronide beta-glucuronidase  extracellular, periplasmatic, no gene assigned.
- H2O + 8,14-Dihydroxyefavirenz Glucuronide → D-glucuronate + 8,14-Dihydroxyefavirenz in the periplasm. 8 14-Dihydroxyefavirenz Glucuronide beta-glucuronidase  extracellular, periplasmatic, no gene assigned.
- H2O + 8-hydroxy-Efavirenz Glucuronide → D-glucuronate + 8-hydroxy-Efavirenz in the periplasm. 8-hydroxy-Efavirenz Glucuronide beta-glucuronidase  extracellular, periplasmatic, no gene assigned.
- Acetaminophen glucuronide + H2O → Acetaminophen/ paracetamol + D-glucuronate in the periplasm. Acetaminophen glucuronide beta-glucuronidase  extracellular, periplasmatic, no gene assigned.
- Acetaminophen Glucuronide + H2O → Acetaminophen/ paracetamol + D-glucuronate in the periplasm. Acetaminophen Glucuronide beta-glucuronidase  extracellular, periplasmatic, no gene assigned.
- Acetyl 4-Aminobenzoylglycine Glucuronide + H2O → Acetyl 4-Aminobenzoylglycine + D-glucuronate in the periplasm. Acetyl 4-Aminobenzoylglycine Glucuronide beta-glucuronidase  extracellular, periplasmatic, no gene assigned.
- 4-Hydroxyalprazolam Glucuronide + H2O → 4-Hydroxyalprazolam + D-glucuronate in the periplasm. 4-Hydroxyalprazolam Glucuronide beta-glucuronidase  extracellular, periplasmatic, no gene assigned.
- Alpha-Hydroxyalprazolam Glucuronide + H2O → Alpha-Hydroxyalprazolam + D-glucuronate in the periplasm. Alpha-Hydroxyalprazolam Glucuronide beta-glucuronidase  extracellular, periplasmatic, no gene assigned.
- H2O + Desmethylalfentanil Glucuronide (AM14 Glucuronide) → D-glucuronate + Desmethylalfentanil (AM14) in the periplasm. Desmethylalfentanil Glucuronide (AM14 Glucuronide) beta-glucuronidase  extracellular, periplasmatic, no gene assigned.
- AM1c-glucuronide (cyclosporine) + H2O → AM1c (cyclosporine) + D-glucuronate in the periplasm. AM1c-glucuronide (cyclosporine) beta-glucuronidase  extracellular, periplasmatic, no gene assigned.
- H2O + N-(4-Hydroxyphenyl)Propanamide Glucuronide (AM5 Glucuronide) → D-glucuronate + N-(4-Hydroxyphenyl)Propanamide (AM5) in the periplasm. N-(4-Hydroxyphenyl)Propanamide Glucuronide (AM5 Glucuronide) beta-glucuronidase  extracellular, periplasmatic, no gene assigned.
- H2O + Desmethylnoralfentanil Glucuronide (AM6 Glucuronide) → D-glucuronate + Desmethylnoralfentanil (AM6) in the periplasm. Desmethylnoralfentanil Glucuronide (AM6 Glucuronide) beta-glucuronidase  extracellular, periplasmatic, no gene assigned.
- H2O + Carboxylamiodarone Glucuronide (M19) → D-glucuronate + Carboxylamiodarone (M12) in the periplasm. Carboxylamiodarone Glucuronide (M19) beta-glucuronidase  extracellular, periplasmatic, no gene assigned.
- H2O + Amiodarone Glucuronide (M16) → D-glucuronate + Amiodarone in the periplasm. Amiodarone Glucuronide (M16) beta-glucuronidase  extracellular, periplasmatic, no gene assigned.
- Amantadine M6 Glucuronide + H2O → Oxidation Product Of M3 M6 + D-glucuronate in the periplasm. Amantadine M6 Glucuronide beta-glucuronidase  extracellular, periplasmatic, no gene assigned.
- 4-Aminobenzoylglycine Glucuronide + H2O → 4-Aminobenzoylglycine + D-glucuronate in the periplasm. 4-Aminobenzoylglycine Glucuronide beta-glucuronidase  extracellular, periplasmatic, no gene assigned.
- Atorvastatin-acyl-glucuronide / G2 → Atorvastatin-lactone + D-glucuronate in the periplasm. Atorvastatin-acyl-glucuronide / G2 beta-glucuronidase  extracellular, periplasmatic, no gene assigned.
- H2O + Atorvastatin-ether-glucuronide -G1 → D-glucuronate + Atorvastatin acid in the periplasm. Atorvastatin-ether-glucuronide -G1 beta-glucuronidase  extracellular, periplasmatic, no gene assigned.
- Atorvastatin-lactone-ether-glucuronide / G3 + H2O → Atorvastatin-lactone + D-glucuronate in the periplasm. Atorvastatin-lactone-ether-glucuronide / G3 beta-glucuronidase  extracellular, periplasmatic, no gene assigned.
- Bis-(P-Hydroxy-Phenyl)-Pyridyl-2-Methane Glucuronide + H2O → (Bis-(P-Hydroxyphenyl)-Pyridyl-2-Methane + D-glucuronate + H+ in the periplasm. Bis-(P-Hydroxy-Phenyl)-Pyridyl-2-Methane Glucuronide beta-glucuronidase  extracellular, periplasmatic, no gene assigned.
- BILR M10 + H2O → BILR 355 + D-glucuronate + H+ in the periplasm. BILR M10 beta-glucuronidase  extracellular, periplasmatic, no gene assigned.
- BILR M12 + H2O → BILR M7 + D-glucuronate + H+ in the periplasm. BILR M12 beta-glucuronidase  extracellular, periplasmatic, no gene assigned.
- BILR M15 + H2O → BILR M14 + D-glucuronate + H+ in the periplasm. BILR M15 beta-glucuronidase  extracellular, periplasmatic, no gene assigned.
- BILR M16 + H2O → BILR 355 + D-glucuronate + H+ in the periplasm. BILR M16 beta-glucuronidase  extracellular, periplasmatic, no gene assigned.
- H2O + Bosentan Glucuronide → D-glucuronate + Bosentan in the periplasm. Bosentan Glucuronide beta-glucuronidase  extracellular, periplasmatic, no gene assigned.
- Benzoic Acid Glucuronide + H2O → Benzoate + D-glucuronate + H+ in the periplasm. Benzoic acid glucuronide beta-glucuronidase  extracellular, periplasmatic, no gene assigned.
- S-carboxy ibuprofen glucuronide + H2O → S-carboxy ibuprofen + D-glucuronate + H+ in the periplasm. S-carboxy ibuprofen beta-glucuronidase  extracellular, periplasmatic, no gene assigned.
- Carbamazepine Glucuronide + H2O → Carbamazepine + D-glucuronate in the periplasm. Carbamazepine Glucuronide beta-glucuronidase  extracellular, periplasmatic, no gene assigned.
- CD6168 Glucuronide + H2O → CD6168 + D-glucuronate + 2 H+ in the periplasm. CD6168 Glucuronide beta-glucuronidase  extracellular, periplasmatic, no gene assigned.
- Chloramphenicol 3-Glucuronide + H2O → Chloramphenicol + D-glucuronate in the periplasm. Chloramphenicol 3-Glucuronide beta-glucuronidase  extracellular, periplasmatic, no gene assigned.
- Carboxycelecoxib Glucuronide + H2O → Carboxycelecoxib + D-glucuronate + H+ in the periplasm. Carboxycelecoxib Glucuronide beta-glucuronidase  extracellular, periplasmatic, no gene assigned.
- Celecoxib Glucuronide + H2O → Celecoxib + D-glucuronate in the periplasm. Celecoxib Glucuronide beta-glucuronidase  extracellular, periplasmatic, no gene assigned.
- Clopidogrel Acyl-Beta-D-glucuronide + H2O → Clopidogrel Carboxylic Acid + D-glucuronate in the periplasm. Clopidogrel Acyl-Beta-D-Glucuronide beta-glucuronidase  extracellular, periplasmatic, no gene assigned.
- Cerivastatin-M1-glucuronide + H2O → Cerivastatin-M1 + D-glucuronate in the periplasm. Cerivastatin-M1-glucuronide beta-glucuronidase  extracellular, periplasmatic, no gene assigned.
- Cerivastatin-M23-glucuronide + H2O → Cerivastatin-M23 + D-glucuronate in the periplasm. Cerivastatin-M23-glucuronide beta-glucuronidase  extracellular, periplasmatic, no gene assigned.
- Deaminated Amiodarone Glucuronide (M14) + H2O → Deaminated Amiodarone (M5) + D-glucuronate in the periplasm. Deaminated Amiodarone Glucuronide (M14) beta-glucuronidase  extracellular, periplasmatic, no gene assigned.
- Diclofenac Acyl Glucuronide + H2O → Diclofenac + D-glucuronate + H+ in the periplasm. Diclofenac Acyl Glucuronide beta-glucuronidase  extracellular, periplasmatic, no gene assigned.
- Di-N-desethylamiodarone Glucuronide Conjugate (DDEA-Glc) + H2O → Di-N-desethylamiodarone (DDEA) + D-glucuronate in the periplasm. Di-N-Desethylamiodarone Glucuronide Conjugate (DDEA_Glc) beta-glucuronidase  extracellular, periplasmatic, no gene assigned.
- Desmethylastemozole Glucuronide + H2O → Desmethylastemizole + D-glucuronate in the periplasm. Desmethylastemozole Glucuronide beta-glucuronidase  extracellular, periplasmatic, no gene assigned.
- Digoxin 16-Glucuronide + H2O → Digoxin + D-glucuronate in the periplasm. Digoxin 16-Glucuronide beta-glucuronidase  extracellular, periplasmatic, no gene assigned.
- Deleobuvir Glucuronide + H2O → Deleobuvir + D-glucuronate + 2 H+ in the periplasm. Deleobuvir Glucuronide beta-glucuronidase  extracellular, periplasmatic, no gene assigned.
- Donepezil Metabolite M11 + H2O → 6-O-Desmethyldonepezil + D-glucuronate in the periplasm. Donepezil Metabolite M11 beta-glucuronidase  extracellular, periplasmatic, no gene assigned.
- Donepezil Metabolite M12 + H2O → 5-O-Desmethyl Donepezil + D-glucuronate in the periplasm. Donepezil Metabolite M12 beta-glucuronidase  extracellular, periplasmatic, no gene assigned.
- Donepezil Metabolite M13 + H2O → Donepezil Metabolite M9 + D-glucuronate in the periplasm. Donepezil Metabolite M13 beta-glucuronidase  extracellular, periplasmatic, no gene assigned.
- Donepezil Metabolite M14 + H2O → Donepezil Metabolite M9 + D-glucuronate in the periplasm. Donepezil Metabolite M14 beta-glucuronidase  extracellular, periplasmatic, no gene assigned.
- Etravarine Dihydroxylated Glucuronide + H2O → Etravarine Dihydroxylated (M4, M5, M6) + D-glucuronate in the periplasm. Etravarine Dihydroxylated Glucuronide beta-glucuronidase  extracellular, periplasmatic, no gene assigned.
- Dihydroxyvoriconazole Glucuronide + H2O → Dihydroxyvoriconazole + D-glucuronate + H+ in the periplasm. Dihydroxyvoriconazole Glucuronide beta-glucuronidase  extracellular, periplasmatic, no gene assigned.
- Dextrorphan O-Glucuronide + H2O → Dextrorphan + D-glucuronate in the periplasm. Dextrorphan O-Glucuronide beta-glucuronidase  extracellular, periplasmatic, no gene assigned.
- H2O + Efavirenz Glucuronide → D-glucuronate + Efavirenz in the periplasm. Efavirenz Glucuronide beta-glucuronidase  extracellular, periplasmatic, no gene assigned.
- Eltrombopag Glucuronide (M2) + H2O → Eltrombopag + D-glucuronate + H+ in the periplasm. Eltrombopag Glucuronide (M2) beta-glucuronidase  extracellular, periplasmatic, no gene assigned.
- 2 S-Adenosyl-L-homocysteine [cytosol] + Eltrombopag M3 (Glucuronide Conjugate) [periplasm] + 4 H+ [cytosol] + 2 NADH [cytosol] → 2 S-Adenosyl-L-methionine [cytosol] + D-glucuronate [periplasm] + 2 NAD+ [cytosol] + Sb-611855 (Intermediate Of M3) [periplasm]. Eltrombopag M3 (Glucuronide Conjugate) beta-glucuronidase  extracellular, periplasmatic, no gene assigned.
- Eltrombopag M4 (Glucuronide Conjugate) + H2O → D-glucuronate + H+ + Sb-Y (Intermediate Of M4) in the periplasm. Eltrombopag M4 (Glucuronide Conjugate) beta-glucuronidase  extracellular, periplasmatic, no gene assigned.
- 17beta-estradiol 3-glucosiduronic acid + H2O → Estradiol + D-glucuronate + H+ in the periplasm. Estradiol-17-glucuronide beta-glucuronidase  extracellular, periplasmatic, no gene assigned.
- H2O + 16-Glucuronide-estriol → Estriol + D-glucuronate in the periplasm. Estriol-16-glucuronide beta-glucuronidase  extracellular, periplasmatic, no gene assigned.
- Estrone 3-glucosiduronic acid + H2O → Estrone + D-glucuronate + H+ in the periplasm. Estrone-3-glucuronide beta-glucuronidase  extracellular, periplasmatic, no gene assigned.
- Ezetimibe Glucuronide + H2O → Ezetimibe + D-glucuronate in the periplasm. Ezetimibe Glucuronide beta-glucuronidase  extracellular, periplasmatic, no gene assigned.
- Fluvstatin-glucuronide + H2O → Fluvastatin + D-glucuronate in the periplasm. Fluvstatin-glucuronide beta-glucuronidase  extracellular, periplasmatic, no gene assigned.
- Des-isopropyl-dihydro-fluvastatin-tetranor-glucuronide + H2O → Des-isopropyl-dihydro-fluvastatin-tetranor + D-glucuronate + H+ in the periplasm. Des-isopropyl-dihydro-fluvastatin-tetranor-glucuronide beta-glucuronidase  extracellular, periplasmatic, no gene assigned.
- H2O + Glucuronide-conjugate of 3-methoxy-acetaminophen → D-glucuronate + 3-methoxy-acetaminophen in the periplasm. Glucuronide-conjugate of 3-methoxy-acetaminophen beta-glucuronidase  extracellular, periplasmatic, no gene assigned.
- Galantamine Glucuronide + H2O → D-glucuronate + Galantamine in the periplasm. Galantamine Glucuronide beta-glucuronidase  extracellular, periplasmatic, no gene assigned.
- Gemfibrozil 1-O-Beta-Glucuronide + H2O → D-glucuronate + Gemfibrozil + H+ in the periplasm. Gemfibrozil 1-O-Beta-Glucuronide beta-glucuronidase  extracellular, periplasmatic, no gene assigned.
- M3 Glucuronide + H2O → D-glucuronate + Gemfibrozil M3 (Benzoic Acid Metabolite) + H+ in the periplasm. M3 Glucuronide beta-glucuronidase  extracellular, periplasmatic, no gene assigned.
- M2 Glucuronide + H2O → D-glucuronate + Gemfibrozil M2 (Benzyl Alcohol Metabolite) + H+ in the periplasm. M2 Glucuronide beta-glucuronidase  extracellular, periplasmatic, no gene assigned.
- M1 Glucuronide + H2O → D-glucuronate + Gemfibrozil M1 (4-Ring Hydroxylated Metabolite) + H+ in the periplasm. M1 Glucuronide beta-glucuronidase  extracellular, periplasmatic, no gene assigned.
- Glucuronide-thiomethyl-acetaminophen conjugate + H2O → D-glucuronate + Thiomethyl-conjugate-acetaminophen in the periplasm. Glucuronide-thiomethyl-acetaminophen conjugate beta-glucuronidase  extracellular, periplasmatic, no gene assigned.
- H2O + Hesperetin 3,7-Diglucuronide → D-glucuronate + Hesperetin 3-O-Glucuronide (Aglycone Of Hesperidin) in the periplasm. Hesperetin 3 7-Diglucuronide beta-glucuronidase  extracellular, periplasmatic, no gene assigned.
- H2O + Hesperetin 3-O-Glucuronide (Aglycone Of Hesperidin) → D-glucuronate + Hesperetin in the periplasm. Hesperetin 3-O-Glucuronide (Aglycone Of Hesperidin) beta-glucuronidase  extracellular, periplasmatic, no gene assigned.
- H2O + Hesperetin 3,7-Diglucuronide → D-glucuronate + Hesperetin 7-O-Glucuronide (Aglycone Of Hesperidin) in the periplasm. Hesperetin 3 7-Diglucuronide beta-glucuronidase  extracellular, periplasmatic, no gene assigned.
- H2O + Hesperetin 7-O-Glucuronide (Aglycone Of Hesperidin) → D-glucuronate + Hesperetin in the periplasm. Hesperetin 7-O-Glucuronide (Aglycone Of Hesperidin) beta-glucuronidase  extracellular, periplasmatic, no gene assigned.
- H2O + Hesperetin 3-O-Glucuronide 7-Sulfate → D-glucuronate + Hesperetin 7-O-Sulfate in the periplasm. Hesperetin 3-O-Glucuronide 7-Sulfate beta-glucuronidase  extracellular, periplasmatic, no gene assigned.
- H2O + Hesperetin 7-O-Glucuronide 3-Sulfate → D-glucuronate + Hesperetin 3-O-Sulfate in the periplasm. Hesperetin 7-O-Glucuronide 3-Sulfate beta-glucuronidase  extracellular, periplasmatic, no gene assigned.
- H2O + Ibuprofen acyl glucuronide → D-glucuronate + H+ + Ibuprofen-S in the periplasm. Ibuprofen acyl glucuronide beta-glucuronidase  extracellular, periplasmatic, no gene assigned.
- H2O + Indomethacin Glucuronide → D-glucuronate + H+ + Indomethacin in the periplasm. Indomethacin Glucuronide beta-glucuronidase  extracellular, periplasmatic, no gene assigned.
- H2O + Indanyl Glucuronide M1 → D-glucuronate + H+ + Indinavir in the periplasm. Indanyl Glucuronide M1 beta-glucuronidase  extracellular, periplasmatic, no gene assigned.
- H2O + Isosorbide 5-Mononitrate 2-Beta-D-glucuronide → D-glucuronate + Isosorbide 5-Mononitrate in the periplasm. Isosorbide 5-Mononitrate 2-Beta-D-Glucuronide beta-glucuronidase  extracellular, periplasmatic, no gene assigned.
- H2O + Ketoprofen Glucuronide → D-glucuronate + H+ + Ketoprofen (2-(3-Benzoylphenyl)Propionic Acid) in the periplasm. Ketoprofen Glucuronide beta-glucuronidase  extracellular, periplasmatic, no gene assigned.
- H2O + Losartan-N1-glucuronide → D-glucuronate + H+ + Losartan in the periplasm. Losartan-N1-glucuronide beta-glucuronidase  extracellular, periplasmatic, no gene assigned.
- H2O + Losartan-M4 (glucuronide derivative) → D-glucuronate + H+ + Losartan-E3174/ losartan-M6 in the periplasm. Losartan-M4 (glucuronide derivative) beta-glucuronidase  extracellular, periplasmatic, no gene assigned.
- H2O + Losartan-N2-glucuronide / Losartan-M7 → D-glucuronate + H+ + Losartan in the periplasm. Losartan-N2-glucuronide / Losartan-M7 beta-glucuronidase  extracellular, periplasmatic, no gene assigned.
- H2O + Midazolam-Glucuronide → D-glucuronate + Midazolam + H+ in the periplasm. Midazolam-glucuronide beta-glucuronidase  extracellular, periplasmatic, no gene assigned.
- H2O + Midazolam Glucuronide → D-glucuronate + Midazolam in the periplasm. Midazolam Glucuronide beta-glucuronidase  extracellular, periplasmatic, no gene assigned.
- H2O + Misonidazole Glucuronide → D-glucuronate + Misonidazole in the periplasm. Misonidazole Glucuronide beta-glucuronidase  extracellular, periplasmatic, no gene assigned.
- H2O + Morphine 3-Glucuronide → D-glucuronate + Morphine in the periplasm. Morphine 3-Glucuronide beta-glucuronidase  extracellular, periplasmatic, no gene assigned.
- H2O + Morphine 6-Glucuronide → D-glucuronate + Morphine in the periplasm. Morphine 6-Glucuronide beta-glucuronidase  extracellular, periplasmatic, no gene assigned.
- H2O + Metronidazole Beta-D-glucuronide → D-glucuronate + Metronidazole in the periplasm. Metronidazole Beta-D-Glucuronide beta-glucuronidase  extracellular, periplasmatic, no gene assigned.
- H2O + Nisoldipine (M5) Glucuronide → D-glucuronate + H+ + Nisoldipine (M5) in the periplasm. Nisoldipine (M5) Glucuronide beta-glucuronidase  extracellular, periplasmatic, no gene assigned.
- H2O + H+ + Norverapamil Glucuronide → D-glucuronate + Norverapamil in the periplasm. Norverapamil Glucuronide beta-glucuronidase  extracellular, periplasmatic, no gene assigned.
- N-Hydroxylated Phenacetin Glucuronide + H2O → N-Hydroxylated Phenacetin + D-glucuronate in the periplasm. N-Hydroxylated Phenacetin Glucuronide beta-glucuronidase  extracellular, periplasmatic, no gene assigned.
- H2O + O-Desmethylepigalantamine Glucuronide → D-glucuronate + O-Desmethylepigalantamine in the periplasm. O-Desmethylepigalantamine Glucuronide beta-glucuronidase  extracellular, periplasmatic, no gene assigned.
- H2O + O-Desmethylgalantamine Glucuronide → D-glucuronate + O-Desmethylgalantamine in the periplasm. O-Desmethylgalantamine Glucuronide beta-glucuronidase  extracellular, periplasmatic, no gene assigned.
- H2O + Etravarine Monohydroxylated Glucuronide (M7) → D-glucuronate + H+ + Etravarine Monohydroxylated (M1, M2, M3) in the periplasm. Etravarine Monohydroxylated Glucuronide (M7) beta-glucuronidase  extracellular, periplasmatic, no gene assigned.
- H2O + Phenobarbital O-Glucuronide → D-glucuronate + P-Hydroxyphenobarbital in the periplasm. Phenobarbital O-Glucuronide beta-glucuronidase  extracellular, periplasmatic, no gene assigned.
- H2O + 3-(3-Hydroxyphenyl)Propionate Glucuronide → D-glucuronate + P-hydroxyphenylpropionic acid in the periplasm. 3-(3-hydroxyphenyl)propionate glucuronide beta-glucuronidase  extracellular, periplasmatic, no gene assigned.
- H2O + Phenacetin Glucuronide → N-Hydroxylated Phenacetin + D-glucuronate in the periplasm. Phenacetin Glucuronide beta-glucuronidase  extracellular, periplasmatic, no gene assigned.
- H2O + Probenecid Acyl Beta-D-glucuronide → D-glucuronate + H+ + Probenecid in the periplasm. Probenecid Acyl Beta-D-Glucuronide beta-glucuronidase  extracellular, periplasmatic, no gene assigned.
- H2O + Prontosil Glucuronide → D-glucuronate + Prontosil in the periplasm. Prontosil Glucuronide beta-glucuronidase  extracellular, periplasmatic, no gene assigned.
- H2O + Propranolol Glucuronide → D-glucuronate + Propranolol in the periplasm. Propranolol Glucuronide beta-glucuronidase  extracellular, periplasmatic, no gene assigned.
- H2O + Paroxetine Mii Glucuronide → D-glucuronate + H+ + Paroxetine Mii in the periplasm. Paroxetine Mii Glucuronide beta-glucuronidase  extracellular, periplasmatic, no gene assigned.
- H2O + Paroxetine Mi Glucuronide → D-glucuronate + H+ + Paroxetine Mi in the periplasm. Paroxetine Mi Glucuronide beta-glucuronidase  extracellular, periplasmatic, no gene assigned.
- H2O + Pitavastatin-glucuronide → H+ + D-glucuronate + Pitavastatin in the periplasm. Pitavastatin-glucuronide beta-glucuronidase  extracellular, periplasmatic, no gene assigned.
- H2O + Pravastatin glucuronide → D-glucuronate + Pravastatin in the periplasm. Pravastatin glucuronide beta-glucuronidase  extracellular, periplasmatic, no gene assigned.
- H2O + Lactam-N-glucuronide Of R406 → D-glucuronate + R406 in the periplasm. Lactam N-Glucuronide Of R406 beta-glucuronidase  extracellular, periplasmatic, no gene assigned.
- H2O + Glucuronide R529 → D-glucuronate + R529 in the periplasm. Glucuronide R529 beta-glucuronidase  extracellular, periplasmatic, no gene assigned.
- H2O + Regorafenib-N-ß-glucuronide → D-glucuronate + H+ + Regorafenib in the periplasm. Regorafenib-glucuronide beta-glucuronidase  extracellular, periplasmatic, no gene assigned.
- H2O + Repaglinide Acyl-Beta-D-glucuronide → D-glucuronate + H+ + Repaglinide in the periplasm. Repaglinide Acyl-Beta-D-Glucuronide beta-glucuronidase  extracellular, periplasmatic, no gene assigned.
- H2O + SKF 104557 Carbamyl Glucuronide → CO2 + D-glucuronate + H+ + SKF 104557 (N-Despropyl Ropinirole) in the periplasm. SKF 104557 Carbamyl Glucuronide beta-glucuronidase  extracellular, periplasmatic, no gene assigned.
- H2O + SKF 96990 Glucuronide → D-glucuronate + SKF 96990 in the periplasm. SKF 96990 Glucuronide beta-glucuronidase  extracellular, periplasmatic, no gene assigned.
- H2O + SKF 89124 Glucuronide → D-glucuronate + Hydroxy Ropinirole in the periplasm. SKF 89124 Glucuronide beta-glucuronidase  extracellular, periplasmatic, no gene assigned.
- H2O + Rosuvastatin-glucuronide → H+ + D-glucuronate + Rosuvastatin in the periplasm. Rosuvastatin-glucuronide beta-glucuronidase  extracellular, periplasmatic, no gene assigned.
- H2O + SCH 488128 → Ezetimibe + D-glucuronate in the periplasm. SCH 488128 beta-glucuronidase  extracellular, periplasmatic, no gene assigned.
- H2O + SCH 57871 Glucuronide → D-glucuronate + SCH 57871 in the periplasm. SCH 57871 Glucuronide beta-glucuronidase  extracellular, periplasmatic, no gene assigned.
- H2O + Nw 1689 Acyl Glucuronide → D-glucuronate + H+ + Nw 1689 (N-Dealkylated Safinamide) in the periplasm. Nw 1689 Acyl Glucuronide beta-glucuronidase  extracellular, periplasmatic, no gene assigned.
- H2O + Sulfathiazole Glucuronide → D-glucuronate + Sulfathiazole in the periplasm. Sulfathiazole Glucuronide beta-glucuronidase  extracellular, periplasmatic, no gene assigned.
- H2O + Simvastatin-acyl-glucuronide → D-glucuronate + H+ + Simvastatin dihydroxy acid form in the periplasm. Simvastatin-acyl-glucuronide beta-glucuronidase  extracellular, periplasmatic, no gene assigned.
- H2O + 2-Sulfamoylacetylphenol Glucuronide → D-glucuronate + 2-Sulfamoylacetylphenol in the periplasm. 2-Sulfamoylacetylphenol Glucuronide beta-glucuronidase  extracellular, periplasmatic, no gene assigned.
- H2O + SN38 glucuronide → D-glucuronate + SN-38 in the periplasm. SN38 glucuronide beta-glucuronidase  extracellular, periplasmatic, no gene assigned.
- H2O + Sulfinpyrazone Glucuronide → D-glucuronate + Sulfinpyrazone + H+ in the periplasm. Sulfinpyrazone Glucuronide beta-glucuronidase  extracellular, periplasmatic, no gene assigned.
- H2O + Sulfinpyrazone Sulfone Glucuronide → D-glucuronate + Sulfinpyrazone Sulfone + H+ in the periplasm. Sulfinpyrazone Sulfone Glucuronide beta-glucuronidase  extracellular, periplasmatic, no gene assigned.
- H2O + Sitagliptin M3 (Ether Glucuronide Conjugate Of A Hydroxylated Derivative) → D-glucuronate + Sitagliptin in the periplasm. Sitagliptin M3 (Ether Glucuronide Conjugate Of A Hydroxylated Derivative) beta-glucuronidase  extracellular, periplasmatic, no gene assigned.
- H2O + H+ + Sitagliptin M4 (N-Carbomyl Glucuronide Conjugate) → CO2 + D-glucuronate + Sitagliptin in the periplasm. Sitagliptin M4 (N-Carbomyl Glucuronide Conjugate) beta-glucuronidase  extracellular, periplasmatic, no gene assigned.
- S-4-Hydroxywarfarin Glucuronate + H2O → S-4-Hydroxywarfarin + D-glucuronate + 2 H+ in the periplasm. S-4-Hydroxywarfarin Glucuronate beta-glucuronidase  extracellular, periplasmatic, no gene assigned.
- S-6-Hydroxywarfarin Glucuronate + H2O → S-6-Hydroxywarfarin + D-glucuronate + 2 H+ in the periplasm. S-6-Hydroxywarfarin Glucuronate beta-glucuronidase  extracellular, periplasmatic, no gene assigned.
- H2O + N-(2-Methyl-3-Chlorophenyl)-Anthranilic Acid → D-glucuronate + H+ + Tolfenamic Acid in the periplasm. N-(2-Methyl-3-Chlorophenyl)-Anthranilic Acid beta-glucuronidase  extracellular, periplasmatic, no gene assigned.
- H2O + Troglitazone Glucuronide → D-glucuronate + Troglitazone in the periplasm. Troglitazone Glucuronide beta-glucuronidase  extracellular, periplasmatic, no gene assigned.
- H2O + Tolfenamic acid M1 → D-glucuronate + H+ + Tolfenamic Acid 2 in the periplasm. N-(2-Hydroxymethyl-3-Chlorophenyl)-Anthranilic Acid beta-glucuronidase  extracellular, periplasmatic, no gene assigned.
- H2O + Tolfenamic acid M2 → D-glucuronate + H+ + Tolfenamic Acid 2A in the periplasm. N-(2-Hydroxymethyl-3-Chloro-4-Hydroxyphenyl)-Anthranilic Acid beta-glucuronidase  extracellular, periplasmatic, no gene assigned.
- H2O + Tolfenamic acid M3 → D-glucuronate + H+ + Tolfenamic Acid 3 in the periplasm. N-(2-Formyl-3-Chlorophenyl) Anthranilic Acid beta-glucuronidase  extracellular, periplasmatic, no gene assigned.
- H2O + Tolfenamic Acid M4A → D-glucuronate + H+ + Tolfenamic Acid 1A in the periplasm. Tolfenamic Acid M4A beta-glucuronidase  extracellular, periplasmatic, no gene assigned.
- H2O + Tolfenamic acid M4 → D-glucuronate + H+ + Tolfenamic Acid 1A in the periplasm. N-(2-Methyl-3- Chloro-4-Hydroxyphenyl)-Anthranilic Acid beta-glucuronidase  extracellular, periplasmatic, no gene assigned.
- H2O + Tolfenamic Acid M5A → D-glucuronate + Tolfenamic Acid 1B in the periplasm. Tolfenamic Acid M5A beta-glucuronidase  extracellular, periplasmatic, no gene assigned.
- H2O + Tolfenamic Acid M5B → D-glucuronate + Tolfenamic acid M5 in the periplasm. Tolfenamic Acid M5B beta-glucuronidase  extracellular, periplasmatic, no gene assigned.
- H2O + Tolfenamic acid M5 → D-glucuronate + H+ + Tolfenamic Acid 1B in the periplasm. N-(2-Methyl-3-Chloro-5-Hydroxyphenyl)-Anthranilic Acid beta-glucuronidase  extracellular, periplasmatic, no gene assigned.
- H2O + Tolfenamic acid M6 → D-glucuronate + H+ + Tolfenamic Acid 4 in the periplasm. N-(2-Carboxy-3-Chlorophenyl)-Anthranilic Acid beta-glucuronidase  extracellular, periplasmatic, no gene assigned.
- H2O + Tolfenamic acid M9 → D-glucuronate + H+ + Tolfenamic Acid 1X in the periplasm. N-(2-Methyl-3-Chloro-4-Metoxyphenyl)-Anthranilic Acid beta-glucuronidase  extracellular, periplasmatic, no gene assigned.
- H2O + Telmisartan Glucuronide → D-glucuronate + H+ + Telmisartan in the periplasm. Telmisartan Glucuronide beta-glucuronidase  extracellular, periplasmatic, no gene assigned.
- H2O + Tolcapone-N-acetyl Amino Glucuronide → D-glucuronate + Tolcapone-N-acetyl Amino Metabolite in the periplasm. Tolcapone N-Acetyl Amino Glucuronide beta-glucuronidase  extracellular, periplasmatic, no gene assigned.
- H2O + Tolcapone Amine Glucuronide → D-glucuronate + Tolcapone Amine Derivative in the periplasm. Tolcapone Amine Glucuronide beta-glucuronidase  extracellular, periplasmatic, no gene assigned.
- H2O + Tolcapone 3-Beta-D-glucuronide → D-glucuronate + Tolcapone in the periplasm. Tolcapone 3-Beta-D-Glucuronide beta-glucuronidase  extracellular, periplasmatic, no gene assigned.
- H2O + Tempol 1-O-Glucuronide And 4-O-Glucoside → D-glucuronate + H+ + Tempol 4-O-Glucoside in the periplasm. Tempol 1-O-Glucuronide And 4-O-Glucoside beta-glucuronidase  extracellular, periplasmatic, no gene assigned.
- H2O + Tempol 4-O-Glucuronide → D-glucuronate + H+ + Tempol Hydroxylamine in the periplasm. Tempol 4-O-Glucuronide beta-glucuronidase  extracellular, periplasmatic, no gene assigned.
- H2O + Thiomethyl-sulphoxide-acetaminophen-glucuronide → D-glucuronate + Thiomethyl-sulphoxide-conjugate-acetaminophen in the periplasm. Thiomethyl-sulphoxide-acetaminophen-glucuronide beta-glucuronidase  extracellular, periplasmatic, no gene assigned.
- 5,6-Dihydro-5-fluorouracil + NADP+ ⇌ 5-Fluorouracil + H+ + NADPH in the cytosol. Dihydrouracil Dehydrogenase (NADP) (5,6-dihydro-fluorouracil), encoded by 435591.13.1154_36.peg.
- 2 H2O + Kestose (2 fru, 1 glc inulin-type fructo-oligosaccharide) → 2 D-Fructose + D-glucose in the periplasm. Beta-2-1 fructan degradation, extracellular, periplasmatic, no gene assigned.
- 4 H2O + Kestopentaose (4 fru, 1 glc inulin-type fructo-oligosaccharide) → 4 D-Fructose + D-glucose in the periplasm. Beta-2-1 fructan degradation, extracellular, periplasmatic, no gene assigned.
- 3 H2O + Kestotetraose (3 fru, 1 glc inulin-type fructo-oligosaccharide) → 3 D-Fructose + D-glucose in the periplasm. Beta-2-1 fructan degradation, extracellular, periplasmatic, no gene assigned.

Genes: 435591.13.1511.peg, 435591.13.167.peg, 435591.13.3628.peg, 435591.13.2083.peg, 435591.13.2102_17.peg, 435591.13.1154_36.peg